One subsystem of ecMouseGEM (ecModels, model), a genome-scale metabolic model of an organism that the file does not name: 137 reactions and 50 genes.

- O2 + 2 hypotaurine -> 2 taurine in the extracellular. Hypotaurine Oxidase, Extracellular, no gene assigned.
- H2O + SAH -> pmet_MA-R03877 in the cytosol. (arm), encoded by Ahcyl1 or Ahcyl2 or Gm4737.
- pmet_MA-R03877 + 4.1671e-08 prot_Q80SW1 -> adenosine + homocysteine in the cytosol. (No1), encoded by Ahcyl1.
- GSSG + 2 homocysteine -> 2 GSH + L-Homocystine in the cytosol. Formation of Homocystine (reversible), no gene assigned.
- 2 GSH + L-Homocystine -> GSSG + 2 homocysteine in the cytosol. Formation of Homocystine, no gene assigned.
- 2 cysteine + GSSG -> cystine + 2 GSH in the cytosol. (reversible), no gene assigned.
- cystine + H+ + NADH -> 2 cysteine + NAD+ in the cytosol. MA-R03996 (EC 1.8.1.6), no gene assigned.
- 3-mercaptolactate + cysteine + NAD+ -> 3-mercaptolactate-cysteine-disulfide + H+ + NADH in the cytosol. MA-R08685, no gene assigned.
- cysteine + H+ + sulfite -> S-Sulfo-L-Cysteine in the cytosol. Formation of Sulfocysteine, no gene assigned.
- S-Sulfo-L-Cysteine -> cysteine + H+ + sulfite in the cytosol. Formation of Sulfocysteine (reversible), no gene assigned.
- 2 cysteine + NAD+ -> cystine + H+ + NADH in the cytosol. (reversible) (EC 1.8.1.6), no gene assigned.
- cystine + 2 GSH -> 2 cysteine + GSSG in the cytosol. MA-R08682, no gene assigned.
- AKG + cysteine -> pmet_MA-R03912 in the cytosol. (arm), encoded by Got1 or Got2.
- 8.6266e-07 prot_P05201 + pmet_MA-R03912 -> glutamate + mercaptopyruvate in the cytosol. (No1), encoded by Got1.
- 4-methylthio-2-oxobutanoic acid + glutamate + 1.0825e-05 prot_Q8QZR1 -> AKG + methionine in the cytosol. (No1), encoded by Tat.
- AKG + L-cysteate -> pmet_MA-R08066_REV in the cytosol. (reversible) (arm), encoded by Got1 or Got2.
- 8.6266e-07 prot_P05201 + pmet_MA-R08066_REV -> 3-sulfopyruvate + glutamate in the cytosol. (reversible) (No1), encoded by Got1.
- 3-sulfopyruvate + glutamate -> pmet_MA-R08066 in the cytosol. (arm), encoded by Got1 or Got2.
- 8.6266e-07 prot_P05201 + pmet_MA-R08066 -> AKG + L-cysteate in the cytosol. (No1), encoded by Got1.
- 7.5483e-05 prot_P05202 + pmet_MA-R08066 -> AKG + L-cysteate in the cytosol. (No2), encoded by Got2.
- 3-sulfopyruvate + H+ + NADH -> pmet_MA-R08068_REV in the cytosol. (reversible) (arm), encoded by Mdh1 or Mdh1b.
- 7.3681e-07 prot_P14152 + pmet_MA-R08068_REV -> (S)-3-sulfolactate + NAD+ in the cytosol. (reversible) (No1), encoded by Mdh1.
- (S)-3-sulfolactate + NAD+ -> pmet_MA-R08068 in the cytosol. (arm), encoded by Mdh1 or Mdh1b.
- pmet_MA-R08068 + 7.3681e-07 prot_P14152 -> 3-sulfopyruvate + H+ + NADH in the cytosol. (No1), encoded by Mdh1.
- 5.0505e-06 prot_Q5F204 + pmet_MA-R08068 -> 3-sulfopyruvate + H+ + NADH in the cytosol. (No2), encoded by Mdh1b.
- 6.7751e-06 prot_Q5F204 + pmet_MA-R08068_REV -> (S)-3-sulfolactate + NAD+ in the cytosol. (reversible) (No2), encoded by Mdh1b.
- glutamate + mercaptopyruvate -> pmet_MA-R03912_REV in the cytosol. (reversible) (arm), encoded by Got1 or Got2.
- 8.6266e-07 prot_P05201 + pmet_MA-R03912_REV -> AKG + cysteine in the cytosol. (reversible) (No1), encoded by Got1.
- cysteine + H2O + 3.7037e-05 prot_Q8VCN5 -> 2 H+ + H2S + NH3 + pyruvate in the cytosol. (No1), encoded by Cth.
- H+ + H2S + serine + 7.1225e-06 prot_Q91WT9 -> cysteine + H2O in the cytosol. (No1), encoded by Cbs.
- cysteine + H2O + 3.7037e-05 prot_Q8VCN5 -> H+ + H2S + NH4+ + pyruvate in the cytosol. L-Cysteine L-Homocysteine-Lyase (Deaminating) (No1), encoded by Cth.
- H+ + H2S + NH4+ + pyruvate + 3.7037e-05 prot_Q8VCN5 -> cysteine + H2O in the cytosol. L-Cysteine L-Homocysteine-Lyase (Deaminating) (reversible) (No1), encoded by Cth.
- 2 cysteine + NADP+ -> pmet_MA-R03995_REV in the cytosol. (reversible) (arm), encoded by Atg9b or Txnrd1 or Txnrd2 or Txnrd3.
- 5.7368e-06 prot_Q6EBV9 + pmet_MA-R03995_REV -> cystine + H+ + NADPH in the cytosol. (reversible) (No1), encoded by Atg9b.
- cystine + H+ + NADPH -> pmet_MA-R03995 in the cytosol. (arm), encoded by Atg9b or Txnrd1 or Txnrd2 or Txnrd3.
- pmet_MA-R03995 + 5.7368e-06 prot_Q6EBV9 -> 2 cysteine + NADP+ in the cytosol. (No1), encoded by Atg9b.
- 5.7368e-06 prot_Q9JMH6 + pmet_MA-R03995 -> 2 cysteine + NADP+ in the cytosol. (No2), encoded by Txnrd1.
- 5.7368e-06 prot_Q9JLT4 + pmet_MA-R03995 -> 2 cysteine + NADP+ in the cytosol. (No3), encoded by Txnrd2.
- 5.7368e-06 prot_Q99MD6 + pmet_MA-R03995 -> 2 cysteine + NADP+ in the cytosol. (No4), encoded by Txnrd3.
- cystine + H2O + 3.7037e-05 prot_Q8VCN5 -> H+ + NH3 + pyruvate + thiocysteine in the cytosol. (No1), encoded by Cth.
- methionine + pyruvate -> alanine + 4-Methyl-Thio-Oxo-Butyrate in the cytosol. Methionine Transaminase (EC 3.1.1.3), no gene assigned.
- H+ + 4-Methyl-Thio-Oxo-Butyrate -> CO2 + 3-Methyl-Thio-Propionate in the cytosol. Methionine Decarboxylase (EC 3.1.1.3), no gene assigned.
- alanine + 4-Methyl-Thio-Oxo-Butyrate -> methionine + pyruvate in the cytosol. Methionine Transaminase (reversible) (EC 3.1.1.3), no gene assigned.
- H2O + methionine + O2 -> 4-methylthio-2-oxobutanoic acid + H+ + H2O2 + NH3 in the cytosol. MA-R05390 (EC 1.4.3.2), encoded by Il4i1b.
- ATP + H2O + methionine -> pmet_MA-R03875 in the cytosol. (arm), encoded by Mat1a or Mat2a or Mat2b.
- pmet_MA-R03875 + 0.00047646 prot_Q91X83 -> Pi + PPi + SAM in the cytosol. (No1), encoded by Mat1a.
- pmet_MA-R03875 + 0.00047646 prot_Q3THS6 -> Pi + PPi + SAM in the cytosol. (No2), encoded by Mat2a.
- pmet_MA-R03875 + 0.00047646 prot_Q99LB6 -> Pi + PPi + SAM in the cytosol. (No3), encoded by Mat2b.
- acetate + methionine + 1.0443e-06 prot_Q99JW2 -> H2O + N-acetylmethionine in the cytosol. (reversible) (No1), encoded by Acy1.
- H2O + N-acetylmethionine + 0.00012077 prot_Q99JW2 -> acetate + methionine in the cytosol. (No1), encoded by Acy1.
- 5.7368e-06 prot_Q9JMH6 + pmet_MA-R03995_REV -> cystine + H+ + NADPH in the cytosol. (reversible) (No2), encoded by Txnrd1.
- 5.7368e-06 prot_Q9JLT4 + pmet_MA-R03995_REV -> cystine + H+ + NADPH in the cytosol. (reversible) (No3), encoded by Txnrd2.
- 5.7368e-06 prot_Q99MD6 + pmet_MA-R03995_REV -> cystine + H+ + NADPH in the cytosol. (reversible) (No4), encoded by Txnrd3.
- 8.4688e-05 prot_P05202 + pmet_MA-R03912_REV -> AKG + cysteine in the cytosol. (reversible) (No2), encoded by Got2.
- 7.5483e-05 prot_P05202 + pmet_MA-R08066_REV -> 3-sulfopyruvate + glutamate in the cytosol. (reversible) (No2), encoded by Got2.
- H+ + mercaptopyruvate + sulfite -> pmet_MA-R03928 in the cytosol. (arm), encoded by Mpst or Tst.
- pmet_MA-R03928 + 1.213e-06 prot_Q99J99 -> H2S2O3 + pyruvate in the cytosol. (No1), encoded by Mpst.
- pmet_MA-R03928 + 1.213e-06 prot_P52196 -> H2S2O3 + pyruvate in the cytosol. (No2), encoded by Tst.
- mercaptopyruvate + sulfite -> pmet_MA-R06515 in the cytosol. (arm), encoded by Mpst or Tst.
- 1.213e-06 prot_Q99J99 + pmet_MA-R06515 -> pyruvate + thiosulfate in the cytosol. (No1), encoded by Mpst.
- 1.213e-06 prot_P52196 + pmet_MA-R06515 -> pyruvate + thiosulfate in the cytosol. (No2), encoded by Tst.
- hydrogen-cyanide + mercaptopyruvate -> pmet_MA-R06518 in the cytosol. (arm), encoded by Mpst or Tst.
- 1.213e-06 prot_Q99J99 + pmet_MA-R06518 -> H+ + pyruvate + thiocyanate in the cytosol. (No1), encoded by Mpst.
- H+ + H2O2 + thiocyanate -> pmet_MA-R06523 in the cytosol. (arm), encoded by Bckdha or Bckdhb or Dld or Epx or Lpo or Prdx6 or Pxdn or Tmem91.
- 2.9551e-05 prot_P50136 + pmet_MA-R06523 -> H2O + hypothiocyanite in the cytosol. (No1), encoded by Bckdha.
- H2O + hypothiocyanite -> pmet_MA-R06523_REV in the cytosol. (reversible) (arm), encoded by Bckdha or Bckdhb or Dld or Epx or Lpo or Prdx6 or Pxdn or Tmem91.
- 2.9551e-05 prot_P50136 + pmet_MA-R06523_REV -> H+ + H2O2 + thiocyanate in the cytosol. (reversible) (No1), encoded by Bckdha.
- 2.9551e-05 prot_Q6P3A8 + pmet_MA-R06523_REV -> H+ + H2O2 + thiocyanate in the cytosol. (reversible) (No2), encoded by Bckdhb.
- 3.0899e-07 prot_O08749 + pmet_MA-R06523_REV -> H+ + H2O2 + thiocyanate in the cytosol. (reversible) (No3), encoded by Dld.
- 2.0425e-05 prot_P49290 + pmet_MA-R06523_REV -> H+ + H2O2 + thiocyanate in the cytosol. (reversible) (No4), encoded by Epx.
- 0.0011111 prot_P99029 + pmet_MA-R06523_REV -> H+ + H2O2 + thiocyanate in the cytosol. (reversible) (No5), encoded by Prdx6.
- 2.0425e-05 prot_Q3UQ28 + pmet_MA-R06523_REV -> H+ + H2O2 + thiocyanate in the cytosol. (reversible) (No6), encoded by Pxdn.
- 3.0899e-07 prot_Q8C581 + pmet_MA-R06523_REV -> H+ + H2O2 + thiocyanate in the cytosol. (reversible) (No7), encoded by Tmem91.
- 2.9551e-05 prot_Q6P3A8 + pmet_MA-R06523 -> H2O + hypothiocyanite in the cytosol. (No2), encoded by Bckdhb.
- 3.0899e-07 prot_O08749 + pmet_MA-R06523 -> H2O + hypothiocyanite in the cytosol. (No3), encoded by Dld.
- 2.0425e-05 prot_P49290 + pmet_MA-R06523 -> H2O + hypothiocyanite in the cytosol. (No4), encoded by Epx.
- 0.0027778 prot_P99029 + pmet_MA-R06523 -> H2O + hypothiocyanite in the cytosol. (No5), encoded by Prdx6.
- 2.0425e-05 prot_Q3UQ28 + pmet_MA-R06523 -> H2O + hypothiocyanite in the cytosol. (No6), encoded by Pxdn.
- 3.0899e-07 prot_Q8C581 + pmet_MA-R06523 -> H2O + hypothiocyanite in the cytosol. (No7), encoded by Tmem91.
- 1.213e-06 prot_P52196 + pmet_MA-R06518 -> H+ + pyruvate + thiocyanate in the cytosol. (No2), encoded by Tst.
- H+ + mercaptopyruvate + NADH -> pmet_MA-R06519_REV in the cytosol. (reversible) (arm), encoded by Ldhal6b or Ldhb or Ldhc or Uevld.
- 1.0046e-06 prot_P16125 + pmet_MA-R06519_REV -> 3-mercaptolactate + NAD+ in the cytosol. (reversible) (No1), encoded by Ldhb.
- 3-mercaptolactate + NAD+ -> pmet_MA-R06519 in the cytosol. (arm), encoded by Ldhal6b or Ldhb or Ldhc or Uevld.
- 1.0046e-06 prot_P16125 + pmet_MA-R06519 -> H+ + mercaptopyruvate + NADH in the cytosol. (No1), encoded by Ldhb.
- 1.0046e-06 prot_P00342 + pmet_MA-R06519 -> H+ + mercaptopyruvate + NADH in the cytosol. (No2), encoded by Ldhc.
- 1.0046e-06 prot_Q3U1V6 + pmet_MA-R06519 -> H+ + mercaptopyruvate + NADH in the cytosol. (No3), encoded by Uevld.
- 1.0046e-06 prot_P00342 + pmet_MA-R06519_REV -> 3-mercaptolactate + NAD+ in the cytosol. (reversible) (No2), encoded by Ldhc.
- 1.0046e-06 prot_Q3U1V6 + pmet_MA-R06519_REV -> 3-mercaptolactate + NAD+ in the cytosol. (reversible) (No3), encoded by Uevld.
- 7.5483e-05 prot_P05202 + pmet_MA-R03912 -> glutamate + mercaptopyruvate in the cytosol. (No2), encoded by Got2.
- homocysteine + serine + 8.1699e-06 prot_Q91WT9 -> H2O + L-cystathionine in the cytosol. (No1), encoded by Cbs.
- H2O + L-cystathionine + 3.7037e-05 prot_Q8VCN5 -> 2-oxobutyrate + cysteine + H+ + NH3 in the cytosol. (No1), encoded by Cth.
- 5-methyl-THF + homocysteine + 0.011574 prot_A6H5Y3 -> H+ + methionine + THF in the cytosol. (No1), encoded by Mtr.
- H+ + homocysteine -> pmet_MA-R03920_REV in the cytosol. (reversible) (arm), encoded by Pon1 or Pon2 or Pon3.
- 1.1906e-07 prot_P52430 + pmet_MA-R03920_REV -> H2O + homocysteine-thiolactone in the cytosol. (reversible) (No1), encoded by Pon1.
- H2O + homocysteine-thiolactone -> pmet_MA-R03920 in the cytosol. (arm), encoded by Pon1 or Pon2 or Pon3.
- pmet_MA-R03920 + 1.1906e-07 prot_P52430 -> H+ + homocysteine in the cytosol. (No1), encoded by Pon1.
- pmet_MA-R03920 + 1.1906e-07 prot_Q62086 -> H+ + homocysteine in the cytosol. (No2), encoded by Pon2.
- pmet_MA-R03920 + 1.1906e-07 prot_Q62087 -> H+ + homocysteine in the cytosol. (No3), encoded by Pon3.
- 1.1906e-07 prot_Q62086 + pmet_MA-R03920_REV -> H2O + homocysteine-thiolactone in the cytosol. (reversible) (No2), encoded by Pon2.
- 1.1906e-07 prot_Q62087 + pmet_MA-R03920_REV -> H2O + homocysteine-thiolactone in the cytosol. (reversible) (No3), encoded by Pon3.
- pmet_MA-R03877 + 4.1671e-08 prot_Q68FL4 -> adenosine + homocysteine in the cytosol. (No2), encoded by Ahcyl2.
- DNA + SAM -> pmet_MA-R04072 in the cytosol. (arm), encoded by Dnmt3a or Dnmt3l or Trdmt1 or (Dnmt1 and Dnmt3b).
- pmet_MA-R04072 + 0.021368 prot_O88508 -> DNA-5-methylcytosine + H+ + SAH in the cytosol. (No1), encoded by Dnmt3a.
- pmet_MA-R04072 + 0.021368 prot_Q9CWR8 -> DNA-5-methylcytosine + H+ + SAH in the cytosol. (No2), encoded by Dnmt3l.
- pmet_MA-R04072 + 0.021368 prot_O55055 -> DNA-5-methylcytosine + H+ + SAH in the cytosol. (No3), encoded by Trdmt1.
- pmet_MA-R04072 + 0.021368 prot_O88509 + 0.021368 prot_P13864 -> DNA-5-methylcytosine + H+ + SAH in the cytosol. (No4), encoded by Dnmt1 and Dnmt3b.
- PAPS + thioredoxin + 0.00013889 prot_P52840 -> 2 H+ + oxidized thioredoxin + PAP + sulfite in the cytosol. (No1), encoded by Sult1a1.
- methylthioribose-1p + 3.2039e-08 prot_Q9CQT1 -> S-methyl-5-thio-D-ribulose-1-phosphate in the cytosol. (No1), encoded by Mri1.
- S-methyl-5-thio-D-ribulose-1-phosphate + 2.9551e-10 prot_Q9WVQ5 -> 2,3-diketo-5-methylthiopentyl-1-phosphate + H2O in the cytosol. (No1), encoded by Apip.
- 2,3-diketo-5-methylthiopentyl-1-phosphate + H2O + 0.00023148 prot_Q8BGB7 -> 1,2-dihydroxy-5-(methylthio)pent-1-en-3-one + Pi in the cytosol. Acireductone Synthase (No1), encoded by Enoph1.
- 1,2-dihydroxy-5-(methylthio)pent-1-en-3-one + O2 + 2.0276e-05 prot_Q99JT9 -> 3-(methylthio)propionic acid + CO + formate + 2 H+ in the cytosol. (No1), encoded by Adi1.
- 1,2-dihydroxy-5-(methylthio)pent-1-en-3-one + O2 + 2.0276e-05 prot_Q99JT9 -> 4-methylthio-2-oxobutanoic acid + formate + 2 H+ in the cytosol. Acireductone Dixoygenase 1 (No1), encoded by Adi1.
- dehydroalanine + NADPH + PAPS + 0.00013889 prot_P52840 -> L-cysteate + NADP+ + PAP in the cytosol. (No1), encoded by Sult1a1.
- DNA + SAM -> pmet_MA-R08641 in the nucleus. (arm), encoded by Dnmt3a or Dnmt3l or Trdmt1 or (Dnmt1 and Dnmt3b).
- 0.021368 prot_O88508 [cytosol] + pmet_MA-R08641 [nucleus] -> DNA-5-methylcytosine [nucleus] + H+ [nucleus] + SAH [nucleus]. (No1), encoded by Dnmt3a.
- 0.021368 prot_Q9CWR8 [cytosol] + pmet_MA-R08641 [nucleus] -> DNA-5-methylcytosine [nucleus] + H+ [nucleus] + SAH [nucleus]. (No2), encoded by Dnmt3l.
- 0.021368 prot_O55055 [cytosol] + pmet_MA-R08641 [nucleus] -> DNA-5-methylcytosine [nucleus] + H+ [nucleus] + SAH [nucleus]. (No3), encoded by Trdmt1.
- 0.021368 prot_O88509 [cytosol] + 0.021368 prot_P13864 [cytosol] + pmet_MA-R08641 [nucleus] -> DNA-5-methylcytosine [nucleus] + H+ [nucleus] + SAH [nucleus]. (No4), encoded by Dnmt1 and Dnmt3b.
- CoA [mitochondria] + H+ [mitochondria] + N-acetyl-L-cystathionine [mitochondria] + 2.8461e-06 prot_Q8R4H7 [cytosol] -> acetyl-CoA [mitochondria] + L-cystathionine [mitochondria]. (No1), encoded by Nags.
- acetyl-CoA [mitochondria] + L-cystathionine [mitochondria] + 2.8461e-06 prot_Q8R4H7 [cytosol] -> CoA [mitochondria] + H+ [mitochondria] + N-acetyl-L-cystathionine [mitochondria]. (reversible) (No1), encoded by Nags.
- acetyl-CoA [mitochondria] + methionine [mitochondria] + 2.8461e-06 prot_Q8R4H7 [cytosol] -> CoA [mitochondria] + H+ [mitochondria] + N-acetylmethionine [mitochondria]. (reversible) (No1), encoded by Nags.
- CoA [mitochondria] + H+ [mitochondria] + N-acetylmethionine [mitochondria] + 2.8461e-06 prot_Q8R4H7 [cytosol] -> acetyl-CoA [mitochondria] + methionine [mitochondria]. (No1), encoded by Nags.
- acetyl-CoA [mitochondria] + cysteine [mitochondria] + 2.8461e-06 prot_Q8R4H7 [cytosol] -> CoA [mitochondria] + H+ [mitochondria] + N-acetyl-L-cysteine [mitochondria]. (reversible) (No1), encoded by Nags.
- CoA [mitochondria] + H+ [mitochondria] + N-acetyl-L-cysteine [mitochondria] + 2.8461e-06 prot_Q8R4H7 [cytosol] -> acetyl-CoA [mitochondria] + cysteine [mitochondria]. (No1), encoded by Nags.
- AKG [mitochondria] + cysteine [mitochondria] + 7.5483e-05 prot_P05202 [cytosol] -> glutamate [mitochondria] + mercaptopyruvate [mitochondria]. (No1), encoded by Got2.
- 3-sulfopyruvate [mitochondria] + glutamate [mitochondria] + 7.5483e-05 prot_P05202 [cytosol] -> AKG [mitochondria] + L-cysteate [mitochondria]. (No1), encoded by Got2.
- AKG [mitochondria] + L-cysteate [mitochondria] + 7.5483e-05 prot_P05202 [cytosol] -> 3-sulfopyruvate [mitochondria] + glutamate [mitochondria]. (reversible) (No1), encoded by Got2.
- 3-sulfopyruvate [mitochondria] + H+ [mitochondria] + NADH [mitochondria] + 7.3681e-07 prot_P08249 [cytosol] -> (S)-3-sulfolactate [mitochondria] + NAD+ [mitochondria]. (reversible) (No1), encoded by Mdh2.
- (S)-3-sulfolactate [mitochondria] + NAD+ [mitochondria] + 7.3681e-07 prot_P08249 [cytosol] -> 3-sulfopyruvate [mitochondria] + H+ [mitochondria] + NADH [mitochondria]. (No1), encoded by Mdh2.
- glutamate [mitochondria] + mercaptopyruvate [mitochondria] + 8.4688e-05 prot_P05202 [cytosol] -> AKG [mitochondria] + cysteine [mitochondria]. (reversible) (No1), encoded by Got2.
- H2O [mitochondria] + O2 [mitochondria] + sulfite [mitochondria] + 9.8853e-06 prot_Q8R086 [cytosol] -> H2O2 [mitochondria] + sulfate [mitochondria]. (No1), encoded by Suox.
- hydrogen-cyanide + thiosulfate -> pmet_MA-R06520 in the mitochondria. (arm), encoded by Mpst or Tst.
- 1.213e-06 prot_Q99J99 [cytosol] + pmet_MA-R06520 [mitochondria] -> H+ [mitochondria] + sulfite [mitochondria] + thiocyanate [mitochondria]. (No1), encoded by Mpst.
- H+ + sulfite + thiocyanate -> pmet_MA-R06520_REV in the mitochondria. (reversible) (arm), encoded by Mpst or Tst.
- 1.213e-06 prot_Q99J99 [cytosol] + pmet_MA-R06520_REV [mitochondria] -> hydrogen-cyanide [mitochondria] + thiosulfate [mitochondria]. (reversible) (No1), encoded by Mpst.
- 1.213e-06 prot_P52196 [cytosol] + pmet_MA-R06520_REV [mitochondria] -> hydrogen-cyanide [mitochondria] + thiosulfate [mitochondria]. (reversible) (No2), encoded by Tst.
- 1.213e-06 prot_P52196 [cytosol] + pmet_MA-R06520 [mitochondria] -> H+ [mitochondria] + sulfite [mitochondria] + thiocyanate [mitochondria]. (No2), encoded by Tst.

Genes: Il4i1b, Mat1a, Mat2a, Mat2b, Ahcyl1, Ahcyl2, Gm4737, Cbs, Cth, Got1, Got2, Mtr, Acy1, Pon1, Pon2, Pon3, Nags, Mpst, Tst, Atg9b, Txnrd1, Txnrd2, Txnrd3, Dnmt3a, Dnmt3l, Trdmt1, Dnmt1, Dnmt3b, Suox, Sult1a1, Mri1, Apip, Enoph1, Adi1, Tat, Ldhal6b, Ldhb, Ldhc, Uevld, Bckdha, Bckdhb, Dld, Epx, Lpo, Prdx6, Pxdn, Tmem91, Mdh1, Mdh1b, Mdh2

Subsystem: Cysteine and methionine metabolism